Drug metabolism in Bacillus thuringiensis MC28
Subsystem of AGORA2 Bacillus thuringiensis MC28, a genome-scale metabolic model of Bacillus thuringiensis MC28, version 2.01. It holds 8 reactions and 9 genes.

1. 5-aminosalicylic acid acetylation
   5-Aminosalicylic Acid (Mesalamine) + Acetyl-CoA => N-Acetyl-5-Aminosalicylic Acid + Coenzyme A  (cytosol)
   Genes: 1195464.3.1945_48.peg or 1195464.3.2688_48.peg

2. Glycerone Phosphate Phosphohydrolase (Fostamatinib)
   O2 [extracellular space] + R788 (Fostamatinib) [extracellular space] => Carbon dioxide [extracellular space] + proton [cytosol] + hydrogenphosphate [cytosol] + R406 [extracellular space]
   Genes: 1195464.3.2230.peg or 1195464.3.3704.peg

3. Chloramphenicol Microbiota nitroreduction
   Chloramphenicol + proton + Nicotinamide adenine dinucleotide phosphate - reduced <=> Water + Nicotinamide adenine dinucleotide phosphate + Nitrosochloramphenicol  (cytosol)
   Genes: 1195464.3.2266.peg or 1195464.3.2510.peg

4. Clonazepam Microbiota nitroreduction
   Clonazepam + 3 proton + 3 Nicotinamide adenine dinucleotide phosphate - reduced <=> 7-Aminoclonazepam + 2 Water + 3 Nicotinamide adenine dinucleotide phosphate  (cytosol)
   Genes: 1195464.3.2266.peg or 1195464.3.2510.peg

5. Cytidine Deaminase (Gemcitabine)
   Gemcitabine + Water + proton => 2,2-Difluorodeoxyuridine + Ammonium  (cytosol)
   Genes: 1195464.3.1087.peg or 1195464.3.3659.peg

6. Cytosine Deaminase (5-Fluorocytosine)
   5-Fluorocytosine + Water + proton => 5-Fluorouracil + Ammonium  (cytosol)
   Genes: 1195464.3.3847.peg

7. 5-aminosalicylic acid acetylation
   Acetyl-CoA + Isoniazid <=> N-Acetylisoniazid + Coenzyme A  (cytosol)
   Genes: 1195464.3.1945_48.peg or 1195464.3.2688_48.peg

8. Nitrazepam Microbiota nitroreduction
   3 proton + 3 Nicotinamide adenine dinucleotide phosphate - reduced + Nitrazepam, Benzalin, Neozepam <=> 7-Amino Nitrozepam + 2 Water + 3 Nicotinamide adenine dinucleotide phosphate  (cytosol)
   Genes: 1195464.3.2266.peg or 1195464.3.2510.peg

Genes: 1195464.3.1945_48.peg, 1195464.3.2688_48.peg, 1195464.3.2230.peg, 1195464.3.3704.peg, 1195464.3.2266.peg, 1195464.3.2510.peg, 1195464.3.1087.peg, 1195464.3.3659.peg, 1195464.3.3847.peg